A KEGG organism pathway
Organism: Klebsiella pneumoniae 34618 (Prokaryotes > Bacteria > Enterobacteria > Klebsiella)
Projected from a reference pathway through KEGG orthologs, so not all of it need apply to this organism.

[Reaction sequence 1]
Step 1: D-Glucose 1-phosphate => dTDP-glucose. dTTP + D-Glucose 1-phosphate <=> Diphosphate + dTDP-glucose (R02328, EC 2.7.7.24). Catalysed by glucose-1-phosphate thymidylyltransferase: LI86_25835.
Step 2: dTDP-glucose => dTDP-4-oxo-6-deoxy-D-glucose. dTDP-glucose <=> dTDP-4-oxo-6-deoxy-D-glucose + H2O (R06513, EC 4.2.1.46). Catalysed by dTDP-glucose 4,6-dehydratase: LI86_25840.
Step 3: dTDP-4-oxo-6-deoxy-D-glucose => dTDP-4-amino-4,6-dideoxy-D-galactose. dTDP-4-amino-4,6-dideoxy-D-galactose + 2-Oxoglutarate <=> dTDP-4-oxo-6-deoxy-D-glucose + L-Glutamate (R04438, EC 2.6.1.59). Catalysed by dTDP-4-amino-4,6-dideoxygalactose transaminase: LI86_25825.
Step 4: dTDP-4-amino-4,6-dideoxy-D-galactose => dTDP-4-acetamido-4,6-dideoxy-alpha-D-galactose. Acetyl-CoA + dTDP-4-amino-4,6-dideoxy-D-galactose <=> CoA + dTDP-4-acetamido-4,6-dideoxy-alpha-D-galactose (R10142, EC 2.3.1.210). Catalysed by dTDP-4-amino-4,6-dideoxy-D-galactose acyltransferase: LI86_25830.

[Reaction sequence 2]
Step 1: GDP-mannose => GDP-4-dehydro-6-deoxy-D-mannose. GDP-mannose <=> GDP-4-dehydro-6-deoxy-D-mannose + H2O (R00888, EC 4.2.1.47). Catalysed by GDPmannose 4,6-dehydratase: LI86_08570.
Step 2: GDP-4-dehydro-6-deoxy-D-mannose => GDP-L-fucose. GDP-L-fucose + NADP+ <=> GDP-4-dehydro-6-deoxy-D-mannose + NADPH + H+ (R05692, EC 1.1.1.271). Catalysed by GDP-L-fucose synthase: LI86_08575.

[Reaction sequence 3]
Step 1: UDP-N-acetyl-alpha-D-glucosamine <=> UDP-N-acetyl-D-mannosamine (R00420, EC 5.1.3.14). Catalysed by UDP-N-acetylglucosamine 2-epimerase (non-hydrolysing): LI86_25850.
Step 2: UDP-N-acetyl-D-mannosamine => UDP-N-acetyl-D-mannosaminouronate. UDP-N-acetyl-D-mannosamine + 2 NAD+ + H2O <=> UDP-N-acetyl-D-mannosaminouronate + 2 NADH + 2 H+ (R03317, EC 1.1.1.336). Catalysed by UDP-N-acetyl-D-mannosaminuronic acid dehydrogenase: wecC (LI86_25845).

[Further reactions]
  UDP-glucose => UDP-glucuronate. UDP-glucose + H2O + 2 NAD+ <=> UDP-glucuronate + 2 NADH + 2 H+ (R00286, EC 1.1.1.22). Catalysed by UDPglucose 6-dehydrogenase: LI86_08605.
  D-Mannose 1-phosphate <=> GDP-mannose. GTP + D-Mannose 1-phosphate <=> Diphosphate + GDP-mannose (R00885, EC 2.7.7.13). Catalysed by mannose-1-phosphate guanylyltransferase: cpsB (LI86_08595).
  D-Glucose 1-phosphate <=> UDP-glucose. UTP + D-Glucose 1-phosphate <=> Diphosphate + UDP-glucose (R00289, EC 2.7.7.9). Catalysed by UTP--glucose-1-phosphate uridylyltransferase: LI86_08515, LI86_10315.
  N-Acetyl-alpha-D-glucosamine 1-phosphate => UDP-N-acetyl-alpha-D-glucosamine. UTP + N-Acetyl-alpha-D-glucosamine 1-phosphate <=> Diphosphate + UDP-N-acetyl-alpha-D-glucosamine (R00416, EC 2.7.7.23). Catalysed by bifunctional UDP-N-acetylglucosamine pyrophosphorylase / glucosamine-1-phosphate N-acetyltransferase: glmU (LI86_26640).

[Other genes on the map]
  LI86_18245: UDP-galactose-4-epimerase [K01784; EC 5.1.3.2]
  LI86_08645: UDP-galactopyranose mutase [K01854; EC 5.4.99.9]
  LI86_08610: protein CapI [K08679; EC 5.1.3.6]
  LI86_08625: protein CapI [K08679; EC 5.1.3.6]
  LI86_14040: mannose-6-phosphate isomerase [K01809; EC 5.3.1.8]
  LI86_08600: phosphomannomutase [K01840; EC 5.4.2.8]

This pathway is O-Antigen nucleotide sugar biosynthesis - Klebsiella pneumoniae 34618.
KEGG pathway kpnu00541
Class: Metabolism > Glycan biosynthesis and metabolism

[Modules complete in this genome]
  CMP-KDO biosynthesis, ribulose-5P => CMP-KDO (M00063)
  ADP-LDmanHep biosynthesis, sedoheptulose-7P => ADP-LDmanHep (M00064)
  Und-P-alpha-L-Ara4N biosynthesis, UDP-Glc => UDP-L-Ara4FN => Und-P-alpha-L-Ara4N (M00761)
  GDP-L-Fuc biosynthesis, GDP-Man => GDP-L-Fuc (M01016)
  UDP-ManNAcA biosynthesis, UDP-GlcNAc => UDP-ManNAcA (M01014)
  dTDP-D-Fuc4NAc biosynthesis, Glc-1P => dTDP-D-Fuc4NAc (M01025)
